One subsystem of Rhizobium leguminosarum bv. viciae 3841 SEED model (ModelSEED/ProjectNotebooks), a genome-scale metabolic model of Rhizobium johnstonii 3841: 4 reactions and 10 genes.

- Acetyl-CoA + Butyryl-CoA <=> CoA + 3-Oxohexanoyl-CoA in the cytosol. Acetyl-CoA:acetyl-CoA C-acetyltransferase (EC 2.3.1.9), encoded by (peg.4760) or (peg.5379) or (peg.6076) or (peg.633) or (peg.6796).
- ATP + dGMP <=> ADP + dGDP in the cytosol. ATP:(d)GMP phosphotransferase (EC 2.7.4.8), encoded by (peg.1632) or (peg.180).
- ATP + GMP <=> ADP + GDP in the cytosol. ATP:(d)GMP phosphotransferase (EC 2.7.4.8), encoded by (peg.1632) or (peg.180).
- Glyceraldehyde3-phosphate <=> Glycerone-phosphate in the cytosol. D-Glyceraldehyde-3-phosphate ketol-isomerase (EC 5.3.1.1), encoded by (peg.1478) or (peg.2596) or (peg.5914).

Genes: peg.4760, peg.5379, peg.6076, peg.633, peg.6796, peg.1632, peg.180, peg.1478, peg.2596, peg.5914

Subsystem: MLST